One subsystem of acIB2_SEED_model (celawson87/reverseEcology), a genome-scale metabolic model of an organism or community that the file does not name: 6 reactions and 8 genes.
The model file names no subsystems; reactions are grouped by the subsystem or pathway that their identifiers have in BiGG, VMH, KEGG or MetaCyc, so a group may be only a fragment of its pathway.

reaction | equation | compartment | EC | gene rule | PMID
Chorismate hydroxymutase | Chorismate ⇌ Isochorismate | cytosol_0 | 5.4.99.6 | (acIB2-FNE-F8_CDS_3413 or acIB2-FNE-F8_CDS_2057) or (acIB2-FNE-F8_CDS_3413 or acIB2-FNE-F8_CDS_2057) | -
2-succinyl-5-enolpyruvyl-6-hydroxy-3-cyclohexene-1-carboxylate | Isochorismate + H+ + 2-Oxoglutarate → 2-Succinyl-5-enolpyruvyl-6-hydroxy-3-cyclohexene-1-carboxylate + CO2 | cytosol_0 | 2.2.1.9 | acIB2-FNE-F8_CDS_3412 or acIB2-FNE-F8_CDS_2056 | -
L-Tyrosine:2-oxoglutarate aminotransferase | 2-Oxoglutarate + L-Tyrosine ⇌ p-hydroxyphenylpyruvate + L-Glutamate | cytosol_0 | 2.6.1.5 | acIB2-FNE-F8_CDS_3624 and unknown gene | -
O-succinylbenzoate-CoA synthase | SHCHC → Succinylbenzoate + H2O | cytosol_0 | 4.2.1.- | acIB2-FNE-F8_CDS_3411 | -
O-Succinylbenzoate:CoA ligase (AMP-forming) | Succinylbenzoate + H+ + ATP + CoA → AMP + Succinylbenzoyl-CoA + PPi | cytosol_0 | 6.2.1.26 | acIB2-FNE-F8_CDS_3409 | -
rxn05024 | H+ + Succinylbenzoyl-CoA → H2O + 1,4-Dihydroxy-2-naphthoyl-CoA | cytosol_0 | 4.1.3.36 | acIB2-FNE-F8_CDS_3410 | -

Subsystem: Ubiquinone and other terpenoid-quinone biosynthesis